Pathway: Arginine and proline metabolism - Brucella melitensis M5-90
KEGG pathway bmg00330
Organism: Brucella melitensis M5-90 (Prokaryotes > Bacteria > Alphaproteobacteria > Brucella)
Genes are placed on KEGG's reference pathway by orthology. The organism may not use every step.
Class: Metabolism > Amino acid metabolism

[Proline biosynthesis, glutamate => proline (module M00015, complete in this genome)]
(1) L-Glutamate => L-Glutamyl 5-phosphate. ATP + L-Glutamate <=> ADP + L-Glutamyl 5-phosphate (R00239, EC 2.7.2.11). Catalysed by glutamate 5-kinase: BM590_A1834.
(2) L-Glutamyl 5-phosphate => L-Glutamate 5-semialdehyde. L-Glutamate 5-semialdehyde + Orthophosphate + NADP+ <=> L-Glutamyl 5-phosphate + NADPH + H+ (R03313, EC 1.2.1.41). Catalysed by glutamate-5-semialdehyde dehydrogenase: BM590_A1833.
(3) L-Glutamate 5-semialdehyde <=> (S)-1-Pyrroline-5-carboxylate. L-Glutamate 5-semialdehyde <=> (S)-1-Pyrroline-5-carboxylate + H2O (R03314). Non-enzymatic.
(4) (S)-1-Pyrroline-5-carboxylate <=> L-Proline. L-Proline + NADP+ <=> (S)-1-Pyrroline-5-carboxylate + NADPH + H+ (R01251, EC 1.5.1.2). Catalysed by pyrroline-5-carboxylate reductase: proC (BM590_B0745).

[Polyamine biosynthesis, arginine => ornithine => putrescine (module M00134, complete in this genome)]
(1) L-Arginine => L-Ornithine. L-Arginine + H2O <=> L-Ornithine + Urea (R00551, EC 3.5.3.1). Catalysed by arginase: BM590_B0863.
(2) L-Ornithine => Putrescine. L-Ornithine <=> Putrescine + CO2 (R00670, EC 4.1.1.17). Catalysed by ornithine decarboxylase: BM590_B0100.

[Proline degradation, proline => glutamate (module M00970, complete in this genome)]
(1) L-Proline => (S)-1-Pyrroline-5-carboxylate. L-Proline + Quinone <=> (S)-1-Pyrroline-5-carboxylate + Hydroquinone (R01253, EC 1.5.5.2). Catalysed by RHH-type transcriptional regulator, proline utilization regulon repressor / proline dehydrogenase / delta 1-pyrroline-5-carboxylate dehydrogenase: BM590_B0689.
(2) (S)-1-Pyrroline-5-carboxylate <=> L-Glutamate 5-semialdehyde. L-Glutamate 5-semialdehyde <=> (S)-1-Pyrroline-5-carboxylate + H2O (R03314). Non-enzymatic.
(3) L-Glutamate 5-semialdehyde => L-Glutamate. L-Glutamate 5-semialdehyde + NADP+ + H2O <=> L-Glutamate + NADPH + H+ (R13148, EC 1.2.1.88). Catalysed by RHH-type transcriptional regulator, proline utilization regulon repressor / proline dehydrogenase / delta 1-pyrroline-5-carboxylate dehydrogenase: BM590_B0689.

[GABA biosynthesis, prokaryotes, putrescine => GABA (module M00136, partly present)]
(1) Putrescine => gamma-L-Glutamylputrescine. Reaction R07414. No gene is listed for this step.
(2) gamma-L-Glutamylputrescine => gamma-Glutamyl-gamma-aminobutyraldehyde. gamma-L-Glutamylputrescine + H2O + Oxygen <=> gamma-Glutamyl-gamma-aminobutyraldehyde + Ammonia + Hydrogen peroxide (R07415, EC 1.4.3.-). Catalysed by gamma-glutamylputrescine oxidase: BM590_B0733.
(3) gamma-Glutamyl-gamma-aminobutyraldehyde => 4-(L-gamma-Glutamylamino)butanoate. gamma-Glutamyl-gamma-aminobutyraldehyde + NAD+ + H2O <=> 4-(L-gamma-Glutamylamino)butanoate + NADH + H+ (R07417, EC 1.2.1.99). Catalysed by 4-(gamma-glutamylamino)butanal dehydrogenase: BM590_B1150. Alternatively: gamma-Glutamyl-gamma-aminobutyraldehyde + NADP+ + H2O <=> 4-(L-gamma-Glutamylamino)butanoate + NADPH + H+ (R07418, EC 1.2.1.99). Catalysed by 4-(gamma-glutamylamino)butanal dehydrogenase: BM590_B1150.
(4) 4-(L-gamma-Glutamylamino)butanoate => 4-Aminobutanoate. Reaction R07419. No gene is listed for this step.

[Further reactions]
- Agmatine => Putrescine. Agmatine + H2O <=> Putrescine + Urea (R01157, EC 3.5.3.11). Catalysed by agmatinase: BM590_A0799, BM590_A1943.
- N4-Acetylaminobutanal => 4-Acetamidobutanoate. N4-Acetylaminobutanal + NAD+ + H2O <=> 4-Acetamidobutanoate + NADH + H+ (R05050, EC 1.2.1.3). Catalysed by aldehyde dehydrogenase (NAD+): BM590_B0640, BM590_B0990, BM590_B1031.
- (S)-1-Pyrroline-5-carboxylate <=> L-Proline. L-Proline + NAD+ <=> (S)-1-Pyrroline-5-carboxylate + NADH + H+ (R01248, EC 1.5.1.2). Catalysed by pyrroline-5-carboxylate reductase: proC.
- 4-Guanidinobutanamide => 4-Guanidinobutanoate. 4-Guanidinobutanamide + H2O <=> 4-Guanidinobutanoate + Ammonia (R03180, EC 3.5.1.4). Catalysed by amidase: BM590_B0099, BM590_B1059.
- 4-Aminobutyraldehyde => 4-Aminobutanoate. 4-Aminobutyraldehyde + NADP+ + H2O <=> 4-Aminobutanoate + NADPH + H+ (R01986, EC 1.2.1.3). Catalysed by aldehyde dehydrogenase (NAD+): BM590_B0640, BM590_B0990, BM590_B1031.
- 4-Aminobutyraldehyde => 4-Aminobutanoate. 4-Aminobutyraldehyde + NAD+ + H2O <=> 4-Aminobutanoate + NADH + H+ (R02549, EC 1.2.1.3). Catalysed by aldehyde dehydrogenase (NAD+): BM590_B0640, BM590_B0990, BM590_B1031.
- Carboxyspermidine => Spermidine. Carboxyspermidine <=> Spermidine + CO2 (R09081, EC 4.1.1.96). Catalysed by carboxynorspermidine decarboxylase: BM590_A0362.
- Creatinine <=> Creatine. Creatinine + H2O <=> Creatine (R01884, EC 3.5.2.10). Catalysed by creatinine amidohydrolase: BM590_B0960.
- L-Glutamate 5-semialdehyde => L-Glutamate. L-Glutamate 5-semialdehyde + NAD+ + H2O <=> L-Glutamate + NADH + H+ (R00245, EC 1.2.1.88). Catalysed by RHH-type transcriptional regulator, proline utilization regulon repressor / proline dehydrogenase / delta 1-pyrroline-5-carboxylate dehydrogenase: BM590_B0689.
- (S)-1-Pyrroline-5-carboxylate => L-Glutamate. (S)-1-Pyrroline-5-carboxylate + NAD+ + 2 H2O <=> L-Glutamate + NADH + H+ (R00707, EC 1.2.1.88). Catalysed by RHH-type transcriptional regulator, proline utilization regulon repressor / proline dehydrogenase / delta 1-pyrroline-5-carboxylate dehydrogenase: BM590_B0689.
- L-1-Pyrroline-3-hydroxy-5-carboxylate => Hydroxyproline. Hydroxyproline + NAD+ <=> L-1-Pyrroline-3-hydroxy-5-carboxylate + NADH + H+ (R03291, EC 1.5.1.2). Catalysed by pyrroline-5-carboxylate reductase: proC.
- L-1-Pyrroline-3-hydroxy-5-carboxylate => Hydroxyproline. Hydroxyproline + NADP+ <=> L-1-Pyrroline-3-hydroxy-5-carboxylate + NADPH + H+ (R03293, EC 1.5.1.2). Catalysed by pyrroline-5-carboxylate reductase: proC.
- L-4-Hydroxyglutamate semialdehyde => L-erythro-4-Hydroxyglutamate. L-erythro-4-Hydroxyglutamate + NADH + H+ <=> L-4-Hydroxyglutamate semialdehyde + NAD+ + H2O (R05051, EC 1.2.1.88). Catalysed by RHH-type transcriptional regulator, proline utilization regulon repressor / proline dehydrogenase / delta 1-pyrroline-5-carboxylate dehydrogenase: BM590_B0689.
- L-erythro-4-Hydroxyglutamate => (4R)-4-Hydroxy-2-oxoglutarate. L-erythro-4-Hydroxyglutamate + 2-Oxoglutarate <=> (4R)-4-Hydroxy-2-oxoglutarate + L-Glutamate (R05052, EC 2.6.1.1). Catalysed by aspartate aminotransferase: BM590_A1493.
- L-erythro-4-Hydroxyglutamate => (4R)-4-Hydroxy-2-oxoglutarate. D-Aspartate + (4R)-4-Hydroxy-2-oxoglutarate <=> Oxaloacetate + L-erythro-4-Hydroxyglutamate (R05053, EC 2.6.1.21). Catalysed by D-alanine transaminase: BM590_B0901.
- L-1-Pyrroline-3-hydroxy-5-carboxylate => L-erythro-4-Hydroxyglutamate. L-1-Pyrroline-3-hydroxy-5-carboxylate + NAD+ + 2 H2O <=> L-erythro-4-Hydroxyglutamate + NADH + H+ (R04444, EC 1.2.1.88). Catalysed by RHH-type transcriptional regulator, proline utilization regulon repressor / proline dehydrogenase / delta 1-pyrroline-5-carboxylate dehydrogenase: BM590_B0689.
- L-1-Pyrroline-3-hydroxy-5-carboxylate => L-erythro-4-Hydroxyglutamate. L-1-Pyrroline-3-hydroxy-5-carboxylate + NADP+ + 2 H2O <=> L-erythro-4-Hydroxyglutamate + NADPH + H+ (R04445, EC 1.2.1.88). Catalysed by RHH-type transcriptional regulator, proline utilization regulon repressor / proline dehydrogenase / delta 1-pyrroline-5-carboxylate dehydrogenase: BM590_B0689.
- L-Ornithine <=> L-Proline. L-Ornithine <=> L-Proline + Ammonia (R00671, EC 4.3.1.12). Catalysed by ornithine cyclodeaminase: BM590_B0862.
- Peptide => L-Proline. Peptide + H2O <=> L-Proline + Peptide (R00135, EC 3.4.11.5). Catalysed by proline iminopeptidase: BM590_A0342.
- trans-3-Hydroxy-L-proline => 1-Pyrroline-2-carboxylate. trans-3-Hydroxy-L-proline <=> 1-Pyrroline-2-carboxylate + H2O (R04374, EC 4.2.1.77). Catalysed by trans-L-3-hydroxyproline dehydratase: BM590_A0364.
- Carboxynorspermidine => Norspermidine. Carboxynorspermidine <=> Norspermidine + CO2 (R09082, EC 4.1.1.96). Catalysed by carboxynorspermidine decarboxylase: BM590_A0362.

[Modules complete in this genome]
- Polyamine biosynthesis, arginine => ornithine => putrescine (M00134)
- Proline biosynthesis, glutamate => proline (M00015)
- Proline degradation, proline => glutamate (M00970)
